One subsystem of Kavšček2015 - Genome-scale metabolic model of Yarrowia lipolytica (iMK735) (27410/group-assingment-team-10), a genome-scale metabolic model of Yarrowia lipolytica CLIB122: 9 reactions and 9 genes.

reaction | equation | compartment | EC | gene rule | PMID
5 aminolevulinate synthase | Glycine + H + Succinyl CoA → 5 Amino 4 oxopentanoate + CO2 + Coenzyme A | mitochondria | 2.3.1.37 | YALI0C06083g | -
porphobilinogen synthase | 2 5 Amino 4 oxopentanoate → H + 2 H2O + Porphobilinogen | cytosol | 4.2.1.24 | YALI0F20790g | -
hydroxymethylbilane synthase | H2O + 4 Porphobilinogen → Hydroxymethylbilane + 4 Ammonium | cytosol | 4.3.1.8 | YALI0F26609g | -
uroporphyrinogen III synthase | Hydroxymethylbilane → H2O + Uroporphyrinogen III | cytosol | 4.2.1.75 | YALI0F09449g | -
uroporphyrinogen methyltransferase | 2 S Adenosyl L methionine + Uroporphyrinogen III → 2 S Adenosyl L homocysteine + dihydrosirohydrochlorin + H | cytosol | 2.1.1.107 | YALI0A01133g | -
uroporphyrinogen decarboxylase uroporphyrinogen III | 4 H + Uroporphyrinogen III → 4 CO2 + Coproporphyrinogen III | cytosol | 4.1.1.37 | YALI0C01716g | -
coproporphyrinogen oxidase O2 required | Coproporphyrinogen III + 2 H + O2 → 2 CO2 + 2 H2O + Protoporphyrinogen IX | cytosol | 1.3.3.3 | YALI0E29975g | -
protoporphyrinogen oxidase mitochondrial | 3 O2 + 2 Protoporphyrinogen IX → 6 H2O + 2 Protoporphyrin | mitochondria | 1.3.3.4 | YALI0D23331g | -
Ferrochelatase mitochondrial | Fe2 + Protoporphyrin → 2 H + Protoheme | mitochondria | 4.99.1.1 | YALI0F19470g | -

Genes: YALI0C06083g, YALI0E29975g, YALI0F19470g, YALI0F26609g, YALI0F20790g, YALI0D23331g, YALI0A01133g, YALI0F09449g, YALI0C01716g

Subsystem: Porphyrin and Chlorophyll Metabolism